One subsystem of 40518.13 (emmamglass/ProbioticsAndWomensHealth), a genome-scale metabolic model of Ruminococcus bromii: 5 reactions and 3 genes.
The model file names no subsystems; reactions are grouped by the subsystem or pathway that their identifiers have in BiGG, VMH, KEGG or MetaCyc, so a group may be only a fragment of its pathway.
The model names genes by KEGG entries, such as cth:Cthe_0423. These are probably homologs, not this organism's own genes.

1. primary_alcohol:NAD+ oxidoreductase, EC 1.1.1.1, 1.1.1.71
   1-Alcohol + NAD <-> RCHO + NADH + H+  (cytosol)
   Genes: cth:Cthe_0423 or gao:A2G06_10135

2. Butanoyl-CoA:oxygen 2-oxidoreductase, EC 1.3.3.6, 1.3.8.1, 1.3.99.-
   FAD + Butyryl-CoA <-> Crotonyl-CoA + FADH2  (cytosol)
   Genes: dalk:DSCA_58830

3. Lauroyl-CoA:(acceptor) 2,3-oxidoreductase, EC 1.3.3.6, 1.3.99.-, 1.3.99.13
   (2E)-Dodecenoyl-CoA + FADH2 -> Lauroyl-CoA + FAD  (cytosol)
   Genes: dalk:DSCA_58830

4. Octanoyl-CoA:oxygen 2-oxidoreductase, EC 1.3.3.6, 1.3.99.-, 1.3.99.13
   (2E)-Octenoyl-CoA + FADH2 -> Octanoyl-CoA + FAD  (cytosol)
   Genes: dalk:DSCA_58830

5. Decanoyl-CoA:(acceptor) 2,3-oxidoreductase, EC 1.3.3.6, 1.3.99.-, 1.3.99.13
   (2E)-Decenoyl-CoA + FADH2 -> Decanoyl-CoA + FAD  (cytosol)
   Genes: dalk:DSCA_58830

Genes: cth:Cthe_0423, gao:A2G06_10135, dalk:DSCA_58830

Subsystem: Fatty Acid Degradation